MODEL1603150001 (MetabolicXploration/MetXNetHub.jl): Fatty acid oxidation
Organism: an organism or community that the file does not name
8 reactions and 10 genes.

1. formate dehydrogenase (FDH), EC 1.2.1.2
   NAD(1-) + formate => CO2 + NADH(2-)  (cytoplasm)
   Genes: g3978

2. transport of butyryl carnitine in the mitochondrial matrix for final hydrolysis (C4CRNCPT2)
   O-butanoylcarnitine + coenzyme A(4-) <=> (R)-carnitine + butyryl-CoA(4-)  (mitochondrion)
   Genes: g2330
   Note: CPT-2 reaction

3. Facilitated diffusion (r1401)
   (R)-carnitine [cytoplasm] + butyryl-CoA(4-) [mitochondrion] => butyryl-CoA(4-) [cytoplasm] + (R)-carnitine [mitochondrion]

4. production of butyrylcarnitine (C40CPT1)
   butyryl-CoA(4-) + (R)-carnitine <=> O-butanoylcarnitine + coenzyme A(4-)  (cytoplasm)
   Genes: (g18540 or g2328) or g2329

5. Active transport (r1400)
   (R)-carnitine [mitochondrion] + propionyl-CoA(4-) [cytoplasm] => propionyl-CoA(4-) [mitochondrion] + (R)-carnitine [cytoplasm]

6. acetyl-CoA carboxylase (ACCOAC), EC 6.4.1.2
   ATP(4-) + hydrogencarbonate + acetyl-CoA(4-) => ADP(3-) + H+ + phosphate + malonyl-CoA(5-)  (cytoplasm)
   Genes: ((((((((g84 or g84) or (g84 and g85)) or (g84 and g85)) or g84) or (g85 and g84)) or (g84 and g85)) or g84) or (g84 and g85)) or g84

7. electron transfer flavoprotein (ETF)
   Oxidized flavoprotein + FADH2(2-) => Reduced flavoprotein + FAD  (mitochondrion)
   Genes: g3481 and g3482
   Note: TV (5/4/05) Voet p.571

8. Electron transfer flavoprotein-ubiquinone oxidoreductase (ETFQO)
   Reduced flavoprotein + coenzyme Q10 => Oxidized flavoprotein + ubiquinol-10  (mitochondrion)
   Genes: g3483
   Note: TV Ruzicka F, JBC, 1977

Genes: g3978, g2330, g3481, g3482, g3483, g84, g85, g18540, g2328, g2329